698950.3 (emmamglass/Gardnerella_Pangenome): genome-scale metabolic model of Gardnerella vaginalis 284V
File 698950.3.sbml in the GitHub repository emmamglass/Gardnerella_Pangenome.

The model has 811 reactions, 913 metabolites and 496 genes. Metabolites by compartment: cytosol 866, extracellular 47.
The model file names no subsystems; reactions are grouped by the subsystem or pathway that their identifiers have in BiGG, VMH, KEGG or MetaCyc, so a group may be only a fragment of its pathway.

Subsystems (reactions, genes):
- Reactions with no subsystem: 101, 68
- Purine metabolism: 67, 74
- Exchange and demand reactions: 48, 0
- Transport: 45, 0
- Pyrimidine metabolism: 38, 53
- Fatty acid biosynthesis: 36, 6
- Glycolysis / Gluconeogenesis: 20, 31
- Metabolism of xenobiotics by cytochrome P450: 20, 2
- Aminoacyl-tRNA biosynthesis: 19, 23
- Pentose phosphate pathway: 16, 22
- Galactose metabolism: 16, 17
- Arginine and proline metabolism: 15, 12
- Cysteine and methionine metabolism: 15, 16
- Porphyrin and chlorophyll metabolism: 14, 14
- Starch and sucrose metabolism: 14, 19
- One carbon pool by folate: 14, 9
- Amino sugar and nucleotide sugar metabolism: 13, 13
- Phenylalanine, tyrosine and tryptophan biosynthesis: 12, 13
- Nicotinate and nicotinamide metabolism: 11, 14
- Folate biosynthesis: 11, 6
- Biosynthesis of unsaturated fatty acids: 11, 2
- Glycine, serine and threonine metabolism: 11, 12
- Alanine, aspartate and glutamate metabolism: 10, 13
- Pentose and glucuronate interconversions: 9, 9
- Terpenoid backbone biosynthesis: 9, 7
- Peptidoglycan biosynthesis: 8, 12
- Glycerolipid metabolism: 8, 10
- Fructose and mannose metabolism: 8, 8
- Thiamine metabolism: 8, 7
- Pantothenate and CoA biosynthesis: 8, 6
- Glycerophospholipid metabolism: 8, 6
- Ubiquinone and other terpenoid-quinone biosynthesis: 7, 4
- Drug metabolism - other enzymes: 7, 6
- Selenocompound metabolism: 6, 14
- Phenylalanine metabolism: 6, 8
- Streptomycin biosynthesis: 6, 11
- Tyrosine metabolism: 5, 5
- Propanoate metabolism: 5, 6
- Vitamin B6 metabolism: 4, 4
- Pyruvate metabolism: 4, 4
- Drug metabolism - cytochrome P450: 4, 2
- Sphingolipid metabolism: 4, 8
- Glyoxylate and dicarboxylate metabolism: 4, 4
- Aminobenzoate degradation: 4, 4
- Valine, leucine and isoleucine degradation: 4, 3
- Riboflavin metabolism: 4, 3
- Inositol phosphate metabolism: 4, 1
- Limonene and pinene degradation: 4, 1
- Primary bile acid biosynthesis: 4, 1
- D-Glutamine and D-glutamate metabolism: 3, 4
- Carbon fixation in photosynthetic organisms: 3, 4
- Fatty acid elongation: 3, 2
- Lysine biosynthesis: 3, 6
- Nitrogen metabolism: 3, 5
- Valine, leucine and isoleucine biosynthesis: 3, 3
- Tryptophan metabolism: 3, 3
- Chloroalkane and chloroalkene degradation: 2, 3
- Naphthalene degradation: 2, 2
- Fatty Acid Degradation: 2, 3
- Butanoate metabolism: 2, 2
- Glutathione metabolism: 2, 1
- D-Alanine metabolism: 2, 5
- Taurine and hypotaurine metabolism: 2, 2
- Methane metabolism: 2, 2
- Cyanoamino acid metabolism: 2, 1
- Biotin metabolism: 2, 2
- Citrate cycle (TCA cycle): 2, 3
- cyanate degradation: 1, 1
- Retinol metabolism: 1, 1
- Biosynthesis of ansamycins: 1, 2
- Glycosphingolipid biosynthesis - ganglio series: 1, 4
- Steroid hormone biosynthesis: 1, 1
- molybdenum cofactor biosynthesis: 1, 3
- lactose degradation II: 1, 3
- Styrene degradation: 1, 2
- Ascorbate and aldarate metabolism: 1, 1
- Nitrotoluene degradation: 1, 1
- phenazine-1-carboxylate biosynthesis: 1, 1
- Phenylpropanoid biosynthesis: 1, 1
- Zeatin biosynthesis: 1, 1
- Synthesis and degradation of ketone bodies: 1, 1
- Caprolactam degradation: 1, 1
- superpathway of seleno-compound metabolism: 1, 2
- Chlorocyclohexane and chlorobenzene degradation: 1, 1
- Sulfur metabolism: 1, 1
- S-methyl-5'-thioadenosine degradation III: 1, 1
- Histidine metabolism: 1, 1
- glycerol degradation V: 1, 1
- Butirosin and neomycin biosynthesis: 1, 1
- enterobacterial common antigen biosynthesis: 1, 1
- Steroid biosynthesis: 1, 0
- archaetidylserine and archaetidylethanolamine biosynthesis: 1, 0
- hydrogen sulfide biosynthesis II (mammalian): 1, 0
- oleate biosynthesis III (cyanobacteria): 1, 0
- superpathway of coenzyme A biosynthesis III (mammals): 1, 0
- ribose phosphorylation: 1, 0
- superpathway of indole-3-acetate conjugate biosynthesis: 1, 0
- pyridoxal 5'-phosphate biosynthesis II: 1, 0
- assimilatory sulfate reduction II: 1, 0
- superpathway of chorismate metabolism: 1, 0
- lovastatin biosynthesis: 1, 0
- indolmycin biosynthesis: 1, 0
- 6'-dechloromelleolide F biosynthesis: 1, 0
- hydrogen production I: 1, 0
- nitrogen fixation I (ferredoxin): 1, 0
- iron reduction and absorption: 1, 0

Biomass reaction Biomass Reaction: 0.4 Protein biosynthesis + 0.15 RNA transcription + 0.05 DNA replication + 0.05 Lipid + 0.2 Cofactor Pool + 20 H2O + 20 ATP => Biomass + 20 ADP + 20 Phosphate